One subsystem of 698958.3 (emmamglass/bacterialvaginosis_interactions), a genome-scale metabolic model of Gardnerella pickettii 00703Bmash: 3 reactions and 3 genes.
The model file names no subsystems; reactions are grouped by the subsystem or pathway that their identifiers have in BiGG, VMH, KEGG or MetaCyc, so a group may be only a fragment of its pathway.
The model names genes by KEGG entries, such as gvg:HMPREF0421_20896. These are probably homologs, not this organism's own genes.

reaction | equation | compartment | EC | gene rule | PMID
Acetolactate Synthase | Pyruvate + H+ + 2-Oxobutyrate ⇌ CO2 + 2-Aceto-2-hydroxybutanoate | cytosol | 2.2.1.6 | gvg:HMPREF0421_20896 | -
(S)-2-acetolactate pyruvate-lyase (carboxylating) | 2 Pyruvate + H+ → CO2 + (2S)-2-hydroxy-2-methyl-3-oxobutanoate | cytosol | 2.2.1.6, 4.1.3.18 | gvg:HMPREF0421_20896 | -
Valine--Pyruvate Aminotransferase | Pyruvate + L-Valine ⇌ L-Alanine + 3-Methyl-2-oxobutanoate | cytosol | 2.6.1.66 | gvg:HMPREF0421_20798 or gvg:HMPREF0421_20226 | -

Genes: gvg:HMPREF0421_20896, gvg:HMPREF0421_20798, gvg:HMPREF0421_20226

Subsystem: Valine, leucine and isoleucine biosynthesis